# Nucleotide metabolism - Nocardioides sp. JQ2195
KEGG pathway noca01232
Organism: Nocardioides sp. JQ2195 (Prokaryotes > Bacteria > Actinomycetota > Nocardioides)
Projected from a reference pathway through KEGG orthologs, so not all of it need apply to this organism.
Only part of this genome's gene assignments is listed here.
Class: Pathway map

Guanine ribonucleotide biosynthesis, IMP => GDP,GTP (module M00050, complete in this genome)
1. IMP => Xanthosine 5'-phosphate. IMP + NAD+ + H2O <=> Xanthosine 5'-phosphate + NADH + H+ (R01130, EC 1.1.1.205). Catalysed by IMP dehydrogenase: guaB (ncot_03815), ncot_03820.
2. Xanthosine 5'-phosphate => GMP. ATP + Xanthosine 5'-phosphate + Ammonia <=> AMP + Diphosphate + GMP (R01230, EC 6.3.5.2). Catalysed by GMP synthase (glutamine-hydrolysing): guaA (ncot_03850). Alternatively: ATP + Xanthosine 5'-phosphate + L-Glutamine + H2O <=> AMP + Diphosphate + GMP + L-Glutamate (R01231, EC 6.3.5.2). Catalysed by GMP synthase (glutamine-hydrolysing): guaA.
3. GMP <=> GDP. ATP + GMP <=> ADP + GDP (R00332, EC 2.7.4.8). Catalysed by guanylate kinase: gmk (ncot_09850).
4. GDP <=> GTP. ATP + GDP <=> ADP + GTP (R00330, EC 2.7.4.6). Catalysed by nucleoside-diphosphate kinase: ndk (ncot_05260).

Pyrimidine ribonucleotide biosynthesis, UMP => UDP/UTP,CDP/CTP (module M00052, complete in this genome)
1. UMP <=> UDP. ATP + UMP <=> ADP + UDP (R00158, EC 2.7.4.22). Catalysed by uridylate kinase: ncot_06155.
2. UDP <=> UTP. ATP + UDP <=> ADP + UTP (R00156, EC 2.7.4.6). Catalysed by nucleoside-diphosphate kinase: ndk.
3. UTP => CTP. ATP + UTP + Ammonia <=> ADP + Orthophosphate + CTP (R00571, EC 6.3.4.2). Catalysed by CTP synthase: ncot_13600. Alternatively: ATP + UTP + L-Glutamine + H2O <=> ADP + Orthophosphate + CTP + L-Glutamate (R00573, EC 6.3.4.2). Catalysed by CTP synthase: ncot_13600.
4. CTP <=> CDP. ATP + CDP <=> ADP + CTP (R00570, EC 2.7.4.6). Catalysed by nucleoside-diphosphate kinase: ndk.

Adenine ribonucleotide biosynthesis, IMP => ADP,ATP (module M00049, complete in this genome)
1. IMP => N6-(1,2-Dicarboxyethyl)-AMP. GTP + IMP + L-Aspartate <=> GDP + Orthophosphate + N6-(1,2-Dicarboxyethyl)-AMP (R01135, EC 6.3.4.4). Catalysed by adenylosuccinate synthase: ncot_01525.
2. N6-(1,2-Dicarboxyethyl)-AMP => AMP. N6-(1,2-Dicarboxyethyl)-AMP <=> Fumarate + AMP (R01083, EC 4.3.2.2). Catalysed by adenylosuccinate lyase: ncot_01540.
3. AMP <=> ADP. ATP + AMP <=> 2 ADP (R00127, EC 2.7.4.3). Catalysed by adenylate kinase: ncot_03555.
4. ADP <=> ATP. ATP + NDP <=> ADP + Nucleoside triphosphate (R00331, EC 2.7.4.6). Catalysed by nucleoside-diphosphate kinase: ndk.

Deoxyribonucleotide biosynthesis, ADP/GDP/CDP/UDP => dATP/dGTP/dCTP/dUTP (module M00053, partly present)
1. ADP => dADP. dADP + Thioredoxin disulfide + H2O <=> Thioredoxin + ADP (R02017, EC 1.17.4.1). Catalysed by ribonucleoside-diphosphate reductase alpha chain: ncot_16225.
2. dADP <=> dATP. ATP + dADP <=> ADP + dATP (R01137, EC 2.7.4.6). Catalysed by nucleoside-diphosphate kinase: ndk.
3. New starting compound: GDP => dGDP. dGDP + Thioredoxin disulfide + H2O <=> GDP + Thioredoxin (R02019, EC 1.17.4.1). Catalysed by ribonucleoside-diphosphate reductase alpha chain: ncot_16225.
4. dGDP <=> dGTP. ATP + dGDP <=> ADP + dGTP (R01857, EC 2.7.4.6). Catalysed by nucleoside-diphosphate kinase: ndk.
5. New starting compound: CDP => dCDP. dCDP + Thioredoxin disulfide + H2O <=> Thioredoxin + CDP (R02024, EC 1.17.4.1). Catalysed by ribonucleoside-diphosphate reductase alpha chain: ncot_16225.
6. dCDP <=> dCTP. ATP + dCDP <=> ADP + dCTP (R02326, EC 2.7.4.6). Catalysed by nucleoside-diphosphate kinase: ndk.
7. New starting compound: UDP <=> dUDP. dUDP + Thioredoxin disulfide + H2O <=> Thioredoxin + UDP (R02018, EC 1.17.4.1). Catalysed by ribonucleoside-diphosphate reductase alpha chain: ncot_16225.
8. dUDP <=> dUTP. ATP + dUDP <=> ADP + dUTP (R02331, EC 2.7.4.6). Catalysed by nucleoside-diphosphate kinase: ndk.

Pyrimidine deoxyribonucleotide biosynthesis, UDP => dTTP (module M00938, partly present)
1. UDP <=> dUDP. Reaction R02018 (ncot_16225), as in step 7 of module M00053.
2. dUDP <=> dUTP. Reaction R02331 (ndk), as in step 8 of module M00053.
3. dUTP => dUMP. dUTP + H2O <=> dUMP + Diphosphate (R02100, EC 3.6.1.23). Catalysed by dUTP diphosphatase: dut (ncot_07475).
4. dUMP => dTMP. dUMP + 5,10-Methylenetetrahydrofolate <=> Dihydrofolate + dTMP (R02101, EC 2.1.1.45). Catalysed by thymidylate synthase: ncot_10835.
5. dTMP => dTDP. ATP + dTMP <=> ADP + dTDP (R02094, EC 2.7.4.9). Catalysed by dTMP kinase: tmk (ncot_17720).
6. dTDP <=> dTTP. ATP + dTDP <=> ADP + dTTP (R02093, EC 2.7.4.6). Catalysed by nucleoside-diphosphate kinase: ndk.

Further reactions
- Adenosine => Inosine. Adenosine + H2O <=> Inosine + Ammonia (R01560, EC 3.5.4.4). Catalysed by purine-nucleoside/S-methyl-5'-thioadenosine phosphorylase / adenosine deaminase: ncot_06955.
- Inosine <=> Hypoxanthine. Inosine + Orthophosphate <=> Hypoxanthine + alpha-D-Ribose 1-phosphate (R01863, EC 2.4.2.1). Catalysed by purine-nucleoside phosphorylase: ncot_04265; purine-nucleoside phosphorylase: deoD (ncot_14185); purine-nucleoside/S-methyl-5'-thioadenosine phosphorylase / adenosine deaminase: ncot_06955.
- Guanosine <=> Guanine. Guanosine + Orthophosphate <=> Guanine + alpha-D-Ribose 1-phosphate (R02147, EC 2.4.2.1). Catalysed by purine-nucleoside phosphorylase: ncot_04265; purine-nucleoside phosphorylase: deoD; purine-nucleoside/S-methyl-5'-thioadenosine phosphorylase / adenosine deaminase: ncot_06955.
- Adenine <=> AMP. AMP + Diphosphate <=> Adenine + 5-Phospho-alpha-D-ribose 1-diphosphate (R00190, EC 2.4.2.7). Catalysed by adenine phosphoribosyltransferase: ncot_10075.
- Hypoxanthine => IMP. IMP + Diphosphate <=> Hypoxanthine + 5-Phospho-alpha-D-ribose 1-diphosphate (R01132, EC 2.4.2.8). Catalysed by hypoxanthine phosphoribosyltransferase: hpt (ncot_17580).
- GMP => IMP. IMP + Ammonia + NADP+ <=> GMP + NADPH + H+ (R01134, EC 1.7.1.7). Catalysed by GMP reductase: ncot_09080.
- dGTP => Deoxyguanosine. dGTP + H2O <=> Deoxyguanosine + Triphosphate (R01856, EC 3.1.5.1). Catalysed by dGTPase: ncot_12475.
- Deoxyguanosine <=> Guanine. Deoxyguanosine + Orthophosphate <=> Guanine + 2-Deoxy-D-ribose 1-phosphate (R01969, EC 2.4.2.1). Catalysed by purine-nucleoside phosphorylase: ncot_04265; purine-nucleoside phosphorylase: deoD.
- Guanine => GMP. GMP + Diphosphate <=> Guanine + 5-Phospho-alpha-D-ribose 1-diphosphate (R01229, EC 2.4.2.8). Catalysed by hypoxanthine phosphoribosyltransferase: hpt.
- dGMP <=> dGDP. ATP + dGMP <=> ADP + dGDP (R02090, EC 2.7.4.8). Catalysed by guanylate kinase: gmk.
- Uracil => UMP. UMP + Diphosphate <=> Uracil + 5-Phospho-alpha-D-ribose 1-diphosphate (R00966, EC 2.4.2.9). Catalysed by uracil phosphoribosyltransferase: upp (ncot_18190); pyrimidine operon attenuation protein / uracil phosphoribosyltransferase: pyrR (ncot_09905).
- CMP <=> CDP. ATP + CMP <=> ADP + CDP (R00512, EC 2.7.4.25). Catalysed by CMP/dCMP kinase: ncot_13535.
- Cytidine => Uridine. Cytidine + H2O <=> Uridine + Ammonia (R01878, EC 3.5.4.5). Catalysed by cytidine deaminase: ncot_04170.
- dUMP => dUDP. ATP + dUMP <=> ADP + dUDP (R02098, EC 2.7.4.9). Catalysed by dTMP kinase: tmk.
- Deoxyuridine => dUMP. ATP + Deoxyuridine <=> ADP + dUMP (R02099, EC 2.7.1.21). Catalysed by thymidine kinase: ncot_07415.
- dCMP <=> dCDP. ATP + dCMP <=> ADP + dCDP (R01665, EC 2.7.4.25). Catalysed by CMP/dCMP kinase: ncot_13535.
- Deoxycytidine => Deoxyuridine. Deoxycytidine + H2O <=> Deoxyuridine + Ammonia (R02485, EC 3.5.4.5). Catalysed by cytidine deaminase: ncot_04170.
- dCTP => dUTP. dCTP + H2O <=> dUTP + Ammonia (R02325, EC 3.5.4.13). Catalysed by dCTP deaminase: ncot_01130.
- Thymidine => dTMP. ATP + Thymidine <=> ADP + dTMP (R01567, EC 2.7.1.21). Catalysed by thymidine kinase: ncot_07415.
- Thymidine <=> Thymine. Thymidine + Orthophosphate <=> Thymine + 2-Deoxy-D-ribose 1-phosphate (R01570, EC 2.4.2.4). Catalysed by thymidine phosphorylase: ncot_04175.
- dTTP => dTMP. dTTP + H2O <=> dTMP + Diphosphate (R11323, EC 3.6.1.-). Catalysed by nucleoside triphosphate pyrophosphatase: ncot_04345.
- Adenosine <=> AMP. ATP + Adenosine <=> ADP + AMP (R00185, EC 2.7.1.20). Catalysed by adenosine kinase: ncot_06490.
- Adenosine <=> Adenine. Adenosine + Orthophosphate <=> Adenine + alpha-D-Ribose 1-phosphate (R01561, EC 2.4.2.1). Catalysed by purine-nucleoside phosphorylase: ncot_04265; purine-nucleoside phosphorylase: deoD; purine-nucleoside/S-methyl-5'-thioadenosine phosphorylase / adenosine deaminase: ncot_06955.
- Xanthine => Xanthosine 5'-phosphate. Xanthosine 5'-phosphate + Diphosphate <=> Xanthine + 5-Phospho-alpha-D-ribose 1-diphosphate (R02142, EC 2.4.2.8). Catalysed by hypoxanthine phosphoribosyltransferase: hpt.
- Xanthosine <=> Xanthine. Xanthosine + Orthophosphate <=> Xanthine + alpha-D-Ribose 1-phosphate (R02297, EC 2.4.2.1). Catalysed by purine-nucleoside phosphorylase: ncot_04265; purine-nucleoside phosphorylase: deoD.
- UTP => UMP. UTP + H2O <=> UMP + Diphosphate (R00662, EC 3.6.1.-). Catalysed by nucleoside triphosphate pyrophosphatase: ncot_04345.
- CTP => CMP. CTP + H2O <=> CMP + Diphosphate (R00515, EC 3.6.1.-). Catalysed by nucleoside triphosphate pyrophosphatase: ncot_04345.
- XTP => Xanthosine 5'-phosphate. XTP + H2O <=> Xanthosine 5'-phosphate + Diphosphate (R02720, EC 3.6.1.66). Catalysed by XTP/dITP diphosphohydrolase: rdgB (ncot_04955).
- dIDP <=> dITP. ATP + dIDP <=> ADP + dITP (R03530, EC 2.7.4.6). Catalysed by nucleoside-diphosphate kinase: ndk.
- dITP => 2'-Deoxyinosine 5'-phosphate. dITP + H2O <=> 2'-Deoxyinosine 5'-phosphate + Diphosphate (R03531, EC 3.6.1.66). Catalysed by XTP/dITP diphosphohydrolase: rdgB.
- Deoxyinosine <=> Hypoxanthine. Deoxyinosine + Orthophosphate <=> Hypoxanthine + 2-Deoxy-D-ribose 1-phosphate (R02748, EC 2.4.2.1). Catalysed by purine-nucleoside phosphorylase: ncot_04265; purine-nucleoside phosphorylase: deoD.
- IDP <=> ITP. ATP + IDP <=> ADP + ITP (R00722, EC 2.7.4.6). Catalysed by nucleoside-diphosphate kinase: ndk.
- dAMP <=> dADP. ATP + dAMP <=> ADP + dADP (R01547, EC 2.7.4.3). Catalysed by adenylate kinase: ncot_03555.
- Deoxyadenosine <=> Adenine. Deoxyadenosine + Orthophosphate <=> Adenine + 2-Deoxy-D-ribose 1-phosphate (R02557, EC 2.4.2.1). Catalysed by purine-nucleoside phosphorylase: ncot_04265; purine-nucleoside phosphorylase: deoD.

Modules complete in this genome
- Adenine ribonucleotide biosynthesis, IMP => ADP,ATP (M00049)
- Guanine ribonucleotide biosynthesis, IMP => GDP,GTP (M00050)
- Pyrimidine ribonucleotide biosynthesis, UMP => UDP/UTP,CDP/CTP (M00052)
